Starch and sucrose metabolism in an organism or community that the file does not name
Subsystem of lane122s000540_bin.2.p (franciscozorrilla/soil_auxo), a genome-scale metabolic model of an organism or community that the file does not name. It holds 3 reactions and 3 genes.
The model file names no subsystems; reactions are grouped by the subsystem or pathway that their identifiers have in BiGG, VMH, KEGG or MetaCyc, so a group may be only a fragment of its pathway.

1. Maltose 6  phosphate glucosidase (MAL6PG), EC 3.2.1.122
   H2O + Maltose 6'-phosphate <=> D-Glucose 6-phosphate + D-Glucose  (cytosol)
   Genes: NODE_5_length_308367_cov_102_407451_232
   Rhea 20421, 20422; KEGG R00838, R06115; MetaNetX MNXR101336

2. Alpha glucosidase (MALT), EC 3.2.1.20
   H2O + Maltose => 2 D-Glucose  (cytosol)
   Genes: NODE_3_length_989594_cov_103_351941_616
   KEGG R00028; MetaNetX MNXR101350

3. Maltose phosphorylase (MPL), EC 2.4.1.8
   Maltose + Phosphate => Beta D Glucose 1 phosphate + D-Glucose  (cytosol)
   Genes: NODE_3_length_989594_cov_103_351941_615
   Rhea 21116, 21117; KEGG R01555, R06040; MetaNetX MNXR101717